One subsystem of Escherichia coli K12 SEED model (ModelSEED/ProjectNotebooks), a genome-scale metabolic model of Escherichia coli K-12: 8 reactions and 9 genes.

1. chorismate pyruvate-lyase (4-hydroxybenzoate-forming), EC 4.1.3.40
   Chorismate → Pyruvate + 4-Hydroxybenzoate  (cytosol)
   Genes: peg.3949

2. Hydroxybenzoate octaprenyltransferase, EC 2.5.1.-
   4-Hydroxybenzoate + Farnesylfarnesylgeraniol → PPi + 3-Octaprenyl-4-hydroxybenzoate  (cytosol)
   Genes: peg.3950

3. Octaprenyl-hydroxybenzoate decarboxylase, EC 4.1.1.-
   H+ + 3-Octaprenyl-4-hydroxybenzoate → CO2 + 2-Octaprenylphenol  (cytosol)
   Genes: (peg.2285) or (peg.3769)

4. rxn03394, EC 1.14.13.-
   NADPH + O2 + H+ + 2-Octaprenylphenol → H2O + NADP + 2-Octaprenyl-6-hydroxyphenol  (cytosol)
   Genes: peg.3762

5. 2-octaprenyl-6-hydroxyphenol methylase, EC 2.1.1.64
   S-Adenosyl-L-methionine + 2-Octaprenyl-6-hydroxyphenol ⇌ S-Adenosyl-homocysteine + H+ + 2-Octaprenyl-6-methoxyphenol  (cytosol)
   Genes: peg.2205

6. 2-octaprenyl-6-methoxyphenol hydroxylase
   O2 + 2-Octaprenyl-6-methoxyphenol → H2O + 2-Octaprenyl-6-methoxy-1,4-benzoquinone  (cytosol)
   Genes: peg.2859

7. rxn03397, EC 2.1.1.-
   S-Adenosyl-L-methionine + 2-Octaprenyl-6-methoxy-1,4-benzoquinone → S-Adenosyl-homocysteine + H+ + 2-Octaprenyl-3-methyl-6-methoxy-1,4-benzoquinone  (cytosol)
   Genes: peg.3760

8. 2-Octaprenyl-3-methyl-6-methoxy-1,4-benzoquinone ,NADPH2:oxygen, EC 1.14.13.-
   NADPH + O2 + 2-Octaprenyl-3-methyl-6-methoxy-1,4-benzoquinone → H2O + NADP + 2-Octaprenyl-3-methyl-5-hydroxy-6-methoxy-1,4-benzoquinone  (cytosol)
   Genes: peg.2858

Genes: peg.3949, peg.2858, peg.2285, peg.3769, peg.2205, peg.3762, peg.2859, peg.3760, peg.3950

Subsystem: Ubiquinone Biosynthesis